1496.3137.PATRIC.KEGGprot.bhi (csbl/cdifficile_diet_interactions): Glyoxylate and dicarboxylate metabolism
Organism: an organism or community that the file does not name
8 reactions and 19 genes.
The model file names no subsystems; reactions are grouped by the subsystem or pathway that their identifiers have in BiGG, VMH, KEGG or MetaCyc, so a group may be only a fragment of its pathway.
Identifiers like dsl:Dacsa_3563 are KEGG genes, often of other species, which seem to stand in for this genome's matching genes.

1. Aminomethyltransferase (rxn19763_c), EC 1.4.4.2, 1.8.1.4, 2.1.2.10
   NAD + Glycine + Tetrahydrofolate ⇌ NADH + CO2 + NH3 + 5-10-Methylenetetrahydrofolate  (cytosol)
   Genes: dsl:Dacsa_3563 or cdc:CD196_0040 or cdf:CD630_07290 or cdf:CD630_16570 or cdc:CD196_0669 or cdc:CD196_1581

2. 2-Keto-4-Hydroxyglutaric Aldolase (rxn18964_c), EC 4.1.3.16, 4.1.3.42
   4-Hydroxy-2-oxoglutarate ⇌ Glyoxalate + Pyruvate  (cytosol)
   Genes: cdc:CD196_3441

3. Nad+ Oxidoreductase (rxn33328_c), EC 1.17.1.9, 1.2.1.2
   NAD + Formate → NADH + CO2  (cytosol)
   Genes: tos:Theos_1375 or soh:D1869_01445 or pab:PAB2442 or colw:A3Q33_18170 or laqu:R2C4_16760

4. Phosphoglycolate Phosphatase, Glyoxysomal (rxn35247_c), EC 3.1.3.18
   2-Phosphoglycolate + H2O → Phosphate + Glycolate  (cytosol)
   Genes: cdc:CD196_3397 or cdc:CD196_2412

5. (S)-2-Hydroxy-Acid Oxidase (rxn34231_c), EC 1.1.3.15
   O2 + Glycolate → H2O2 + Glyoxalate  (cytosol)
   Genes: drt:Dret_2012 or cdf:CD630_11730 or bts:Btus_1991

6. CAT (rxn31381_c), EC 1.11.1.21, 1.11.1.6
   2 H2O2 → 2 H2O + O2  (cytosol)
   Genes: rsa:RSal33209_0845

7. (R)-Glycerate:NADP+ oxidoreductase (rxn01281_c), EC 1.1.1.60
   Glycerate + NADP ⇌ Tartronate semialdehyde + NADPH + H+  (cytosol)
   Genes: cdc:CD196_2655

8. 2-Hydroxy-3-Oxopropionate Reductase (rxn34233_c), EC 1.1.1.60
   NAD + Glycerate ⇌ NADH + H+ + Tartronate semialdehyde  (cytosol)
   Genes: cdc:CD196_2655